# Cardiolipin Biosynthesis CL(22:5(7Z,10Z,13Z,16Z,19Z)/16:0/16:0/22:6(4Z,7Z,10Z,13Z,16Z,19Z)) (SMP0313568)

Organism: Mus musculus
Category: Metabolite Pathway / Metabolic

## Summary
Cardiolipin (CL) is an important component of the inner mitochondrial membrane where it constitutes about 20% of the total lipid composition. It is essential for the optimal function of numerous enzymes that are involved in mitochondrial energy metabolism (Wikipedia). Cardiolipin biosynthesis occurs mainly in the mitochondria, but there also exists an alternative synthesis route for CDP-diacylglycerol that takes place in the endoplasmic reticulum. This second route may supplement this pathway. All membrane-localized enzymes are coloured dark green in the image. First, dihydroxyacetone phosphate (or glycerone phosphate) from glycolysis is used by the cytosolic enzyme glycerol-3-phosphate dehydrogenase [NAD(+)] to synthesize sn-glycerol 3-phosphate. Second, the mitochondrial outer membrane enzyme glycerol-3-phosphate acyltransferase esterifies an acyl-group to the sn-1 position of sn-glycerol 3-phosphate to form 1-acyl-sn-glycerol 3-phosphate (lysophosphatidic acid or LPA). Third, the enzyme 1-acyl-sn-glycerol-3-phosphate acyltransferase converts LPA into phosphatidic acid (PA or 1,2-diacyl-sn-glycerol 3-phosphate) by esterifying an acyl-group to the sn-2 position of the glycerol backbone. PA is then transferred to the inner mitochondrial membrane to continue cardiolipin synthesis. Fourth, magnesium-dependent phosphatidate cytidylyltransferase catalyzes the conversion of PA into CDP-diacylglycerol. Fifth, CDP-diacylglycerol--glycerol-3-phosphate 3-phosphatidyltransferase synthesizes phosphatidylglycerophosphate (PGP). Sixth, phosphatidylglycerophosphatase and protein-tyrosine phosphatase dephosphorylates PGP to form phosphatidylglycerol (PG). Last, cardiolipin synthase catalyzes the synthesis of cardiolipin by transferring a phosphatidyl group from a second CDP-diacylglycerol to PG. It requires a divalent metal cation cofactor.

## Reactions among these elements
1. Cytidine triphosphate + PA(22:5(7Z,10Z,13Z,16Z,19Z)/16:0) => Pyrophosphate + CDP-DG(22:5(7Z,10Z,13Z,16Z,19Z)/16:0); catalyst: Phosphatidate cytidylyltransferase 2 (Cds2)
2. Dihydroxyacetone phosphate + NADH => Glycerol 3-phosphate + NAD; catalyst: Glycerol-3-phosphate dehydrogenase [NAD(+)], cytoplasmic (Gpd1)
3. CDP-DG(22:5(7Z,10Z,13Z,16Z,19Z)/16:0) + Glycerol 3-phosphate => PGP(22:5(7Z,10Z,13Z,16Z,19Z)/16:0) + Cytidine monophosphate; catalyst: CDP-diacylglycerol--glycerol-3-phosphate 3-phosphatidyltransferase, mitochondrial (Pgs1)
4. Clupanodonoyl-CoA + Glycerol 3-phosphate => Coenzyme A + LysoPA(22:5(7Z,10Z,13Z,16Z,19Z)/0:0); catalyst: Glycerol-3-phosphate acyltransferase (Gpam)

## Proteins
Glycerol-3-phosphate dehydrogenase [NAD(+)], cytoplasmic (Gpd1, P13707); Glycerol-3-phosphate dehydrogenase [NAD(+)], cytoplasmic (Gpd1, Q5DTS5); 1-Acyl-sn-glycerol-3-phosphate acyltransferase epsilon (Agpat5, Q9D1E8); 1-acyl-sn-glycerol-3-phosphate acyltransferase epsilon (Agpat5, Q8CGN6); Phosphatidate cytidylyltransferase 2 (Cds2, Q99L43); Phosphatidate cytidylyltransferase 2 (Cds2, Q6NSU1); CDP-diacylglycerol--glycerol-3-phosphate 3-phosphatidyltransferase, mitochondrial (Pgs1, Q8BHF7); CDP-diacylglycerol--glycerol-3-phosphate 3-phosphatidyltransferase, mitochondrial (Pgs1, Q8R4R7); Phosphatidylglycerophosphatase and protein-tyrosine phosphatase 1 (Ptpmt1, Q66GT5); Phosphatidylglycerophosphatase and protein-tyrosine phosphatase 1 (Ptpmt1, Q9D622); Glycerol-3-phosphate acyltransferase; Cardiolipin synthase

## Genes in the diagram
Gpam, Crls1

## Metabolites
CDP-DG(16:0/22:6(4Z,7Z,10Z,13Z,16Z,19Z)); CDP-DG(22:5(7Z,10Z,13Z,16Z,19Z)/16:0); Clupanodonoyl-CoA; Coenzyme A; Cytidine monophosphate; Cytidine triphosphate; Dihydroxyacetone phosphate; Glycerol 3-phosphate; Hydrogen Ion; LysoPA(22:5(7Z,10Z,13Z,16Z,19Z)/0:0); NAD; NADH; PA(22:5(7Z,10Z,13Z,16Z,19Z)/16:0); PG(16:0/16:0); PGP(22:5(7Z,10Z,13Z,16Z,19Z)/16:0); Phosphate; Pyrophosphate; Water

## References
PMID 3027100, PMID 3755721, PMID 3015943, PMID 1721057, PMID 16682971, PMID 16141072